Pathway: Pyrimidine metabolism - Escherichia coli O111:H- 11128 (EHEC)
KEGG pathway eoi00240
Organism: Escherichia coli O111:H- 11128 (EHEC) (Prokaryotes > Bacteria > Enterobacteria > Escherichia)
Genes are placed on KEGG's reference pathway by orthology. The organism may not use every step.
Class: Metabolism > Nucleotide metabolism

[De novo pyrimidine biosynthesis, glutamine (+ PRPP) => UMP (module M00051, complete in this genome)]
(1) L-Glutamine => Carbamoyl phosphate. 2 ATP + L-Glutamine + HCO3- + H2O <=> 2 ADP + Orthophosphate + L-Glutamate + Carbamoyl phosphate (R00575, EC 6.3.5.5). Catalysed by carbamoyl-phosphate synthase large subunit: carB (ECO111_0033); carbamoyl-phosphate synthase small subunit: carA (ECO111_0032).
(2) Carbamoyl phosphate => N-Carbamoyl-L-aspartate. Carbamoyl phosphate + L-Aspartate <=> Orthophosphate + N-Carbamoyl-L-aspartate (R01397, EC 2.1.3.2). Catalysed by aspartate carbamoyltransferase catalytic subunit: pyrB (ECO111_5130); aspartate carbamoyltransferase regulatory subunit: pyrI (ECO111_5129).
(3) N-Carbamoyl-L-aspartate <=> (S)-Dihydroorotate. (S)-Dihydroorotate + H2O <=> N-Carbamoyl-L-aspartate (R01993, EC 3.5.2.3). Catalysed by dihydroorotase: pyrC (ECO111_1339).
(4) (S)-Dihydroorotate <=> Orotate. (S)-Dihydroorotate + Quinone <=> Orotate + Hydroquinone (R01868, EC 1.3.5.2). Catalysed by dihydroorotate dehydrogenase: pyrD (ECO111_1013).
(5) Orotate + 5-Phospho-alpha-D-ribose 1-diphosphate <=> Orotidine 5'-phosphate. Orotidine 5'-phosphate + Diphosphate <=> Orotate + 5-Phospho-alpha-D-ribose 1-diphosphate (R01870, EC 2.4.2.10). Catalysed by orotate phosphoribosyltransferase: pyrE (ECO111_4464).
(6) Orotidine 5'-phosphate => UMP. Orotidine 5'-phosphate <=> UMP + CO2 (R00965, EC 4.1.1.23). Catalysed by orotidine-5'-phosphate decarboxylase: pyrF (ECO111_1662).

[Pyrimidine deoxyribonucleotide biosynthesis, UDP => dTTP (module M00938, complete in this genome)]
(1) UDP => dUDP. dUDP + Thioredoxin disulfide + H2O <=> Thioredoxin + UDP (R02018, EC 1.17.4.1). Catalysed by ribonucleoside-diphosphate reductase alpha chain: nrdA (ECO111_2986), nrdE (ECO111_3399); ribonucleoside-diphosphate reductase beta chain: nrdB (ECO111_2987), nrdF (ECO111_3400).
(2) dUDP <=> dUTP. ATP + dUDP <=> ADP + dUTP (R02331, EC 2.7.4.6). Catalysed by nucleoside-diphosphate kinase: ndk (ECO111_3242).
(3) dUTP => dUMP. dUTP + H2O <=> dUMP + Diphosphate (R02100, EC 3.6.1.23). Catalysed by dUTP diphosphatase: dut (ECO111_4462).
(4) dUMP => dTMP. dUMP + 5,10-Methylenetetrahydrofolate <=> Dihydrofolate + dTMP (R02101, EC 2.1.1.45). Catalysed by thymidylate synthase: thyA (ECO111_3555).
(5) dTMP => dTDP. ATP + dTMP <=> ADP + dTDP (R02094, EC 2.7.4.9). Catalysed by dTMP kinase: tmk (ECO111_1375).
(6) dTDP <=> dTTP. ATP + dTDP <=> ADP + dTTP (R02093, EC 2.7.4.6). Catalysed by nucleoside-diphosphate kinase: ndk.

[Pyrimidine ribonucleotide biosynthesis, UMP => UDP/UTP,CDP/CTP (module M00052, complete in this genome)]
(1) UMP <=> UDP. ATP + UMP <=> ADP + UDP (R00158, EC 2.7.4.22). Catalysed by uridylate kinase: pyrH (ECO111_0172).
(2) UDP <=> UTP. ATP + UDP <=> ADP + UTP (R00156, EC 2.7.4.6). Catalysed by nucleoside-diphosphate kinase: ndk.
(3) UTP => CTP. ATP + UTP + Ammonia <=> ADP + Orthophosphate + CTP (R00571, EC 6.3.4.2). Catalysed by CTP synthase: pyrG (ECO111_3504). Alternatively: ATP + UTP + L-Glutamine + H2O <=> ADP + Orthophosphate + CTP + L-Glutamate (R00573, EC 6.3.4.2). Catalysed by CTP synthase: pyrG.
(4) CTP <=> CDP. ATP + CDP <=> ADP + CTP (R00570, EC 2.7.4.6). Catalysed by nucleoside-diphosphate kinase: ndk.

[Pyrimidine degradation, uracil => 3-hydroxypropanoate (module M00939, complete in this genome)]
(1) Uracil => (Z)-3-Ureidoacrylate peracid. Uracil + Reduced FMN + Oxygen <=> (Z)-3-Ureidoacrylate peracid + FMN (R09936, EC 1.14.99.46). Catalysed by pyrimidine oxygenase: ycdM (ECO111_1201); flavin reductase: ycdH (ECO111_1196).
(2) (Z)-3-Ureidoacrylate peracid => (Z)-3-Peroxyaminoacrylate. (Z)-3-Ureidoacrylate peracid + H2O <=> (Z)-3-Peroxyaminoacrylate + Carbamate (R09947, EC 3.5.1.110). Catalysed by ureidoacrylate peracid hydrolase: ycdL (ECO111_1200).
(3) (Z)-3-Peroxyaminoacrylate <=> Aminoacrylate (R09982). Catalysed by aminoacrylate peracid reductase: ycdK (ECO111_1199).
(4) Aminoacrylate => 3-Oxopropanoate. Aminoacrylate + H2O <=> 3-Oxopropanoate + Ammonia (R09983, EC 3.5.1.-). Catalysed by aminoacrylate hydrolase: rarA (ECO111_1198).
(5) 3-Oxopropanoate => 3-Hydroxypropanoate. 3-Hydroxypropanoate + NADP+ <=> 3-Oxopropanoate + NADPH + H+ (R09289, EC 1.1.1.-). Catalysed by 3-hydroxypropanoate dehydrogenase: ycdI (ECO111_1197); 3-hydroxy acid dehydrogenase / malonic semialdehyde reductase: ydfG (ECO111_1942).

[Deoxyribonucleotide biosynthesis, ADP/GDP/CDP/UDP => dATP/dGTP/dCTP/dUTP (module M00053, complete in this genome)]
(1) ADP => dADP. dADP + Thioredoxin disulfide + H2O <=> Thioredoxin + ADP (R02017, EC 1.17.4.1). Catalysed by ribonucleoside-diphosphate reductase alpha chain: nrdA, nrdE; ribonucleoside-diphosphate reductase beta chain: nrdB, nrdF.
(2) dADP => dATP. ATP + dADP <=> ADP + dATP (R01137, EC 2.7.4.6). Catalysed by nucleoside-diphosphate kinase: ndk.
(3) New starting compound: GDP => dGDP. dGDP + Thioredoxin disulfide + H2O <=> GDP + Thioredoxin (R02019, EC 1.17.4.1). Catalysed by ribonucleoside-diphosphate reductase alpha chain: nrdA, nrdE; ribonucleoside-diphosphate reductase beta chain: nrdB, nrdF.
(4) dGDP => dGTP. ATP + dGDP <=> ADP + dGTP (R01857, EC 2.7.4.6). Catalysed by nucleoside-diphosphate kinase: ndk.
(5) New starting compound: CDP => dCDP. dCDP + Thioredoxin disulfide + H2O <=> Thioredoxin + CDP (R02024, EC 1.17.4.1). Catalysed by ribonucleoside-diphosphate reductase alpha chain: nrdA, nrdE; ribonucleoside-diphosphate reductase beta chain: nrdB, nrdF.
(6) dCDP <=> dCTP. ATP + dCDP <=> ADP + dCTP (R02326, EC 2.7.4.6). Catalysed by nucleoside-diphosphate kinase: ndk.
(7) New starting compound: UDP => dUDP. Reaction R02018 (nrdA, nrdE, nrdB, nrdF), as in step 1 of module M00938.
(8) dUDP <=> dUTP. Reaction R02331 (ndk), as in step 2 of module M00938.

[Pyrimidine degradation, uracil => beta-alanine, thymine => 3-aminoisobutanoate (module M00046, partly present)]
(1) Uracil <=> 5,6-Dihydrouracil. 5,6-Dihydrouracil + NAD+ <=> Uracil + NADH + H+ (R00977, EC 1.3.1.1). Catalysed by dihydropyrimidine dehydrogenase (NAD+) subunit PreT: yeiT (ECO111_2863); dihydropyrimidine dehydrogenase (NAD+) subunit PreA: yeiA (ECO111_2864).
(2) 5,6-Dihydrouracil <=> 3-Ureidopropionate. 5,6-Dihydrouracil + H2O <=> 3-Ureidopropionate (R02269, EC 3.5.2.2). Catalysed by dihydropyrimidinase: hyuA (ECO111_3611).
(3) 3-Ureidopropionate => beta-Alanine. Reaction R00905. No gene is listed for this step.
(4) New starting compound: Thymine <=> (R)-5,6-Dihydrothymine. (R)-5,6-Dihydrothymine + NAD+ <=> Thymine + NADH + H+ (R11026, EC 1.3.1.1). Catalysed by dihydropyrimidine dehydrogenase (NAD+) subunit PreT: yeiT; dihydropyrimidine dehydrogenase (NAD+) subunit PreA: yeiA.
(5) (R)-5,6-Dihydrothymine <=> (R)-3-Ureidoisobutyrate. (R)-5,6-Dihydrothymine + H2O <=> (R)-3-Ureidoisobutyrate (R03055, EC 3.5.2.2). Catalysed by dihydropyrimidinase: hyuA.
(6) (R)-3-Ureidoisobutyrate => (R)-3-Amino-2-methylpropanoate. Reaction R04666. No gene is listed for this step.

[Further reactions]
* Uracil => UMP. UMP + Diphosphate <=> Uracil + 5-Phospho-alpha-D-ribose 1-diphosphate (R00966, EC 2.4.2.9). Catalysed by uracil phosphoribosyltransferase: upp (ECO111_3222).
* UMP => Uridine. UMP + H2O <=> Uridine + Orthophosphate (R00963, EC 3.1.3.5, 3.1.3.-). Catalysed by 5'-nucleotidase: nagD (ECO111_0694); 5'/3'-nucleotidase: surE (ECO111_3468); pyrimidine 5'-nucleotidase: yjjG (ECO111_5233); 5'-nucleotidase / UDP-sugar diphosphatase: ushA (ECO111_0515).
* Uridine => UMP. ATP + Uridine <=> ADP + UMP (R00964, EC 2.7.1.48). Catalysed by uridine kinase: udk (ECO111_2787).
* Uracil <=> Pseudouridine 5'-phosphate. Uracil + D-Ribose 5-phosphate <=> Pseudouridine 5'-phosphate + H2O (R01055, EC 4.2.1.70). Catalysed by pseudouridylate synthase: yeiN (ECO111_2883).
* UMP => Uracil. UMP + H2O <=> Uracil + D-Ribose 5-phosphate (R12955, EC 3.2.2.10). Catalysed by pyrimidine/purine-5'-nucleotide nucleosidase: ygdH (ECO111_3520).
* Uridine => UMP. UTP + Uridine <=> UDP + UMP (R00967). Catalysed by uridine kinase: udk.
* Uridine => UMP. GTP + Uridine <=> GDP + UMP (R00968, EC 2.7.1.48). Catalysed by uridine kinase: udk.
* Uridine => UMP. ITP + Uridine <=> IDP + UMP (R00970). Catalysed by uridine kinase: udk.
* Uridine => Uracil. Uridine + H2O <=> Uracil + D-Ribose (R01080, EC 3.2.2.8). Catalysed by pyrimidine-specific ribonucleoside hydrolase: rihA (ECO111_0681); ribosylpyrimidine nucleosidase: rihB (ECO111_2880); non-specific riboncleoside hydrolase: rihC (ECO111_0030).
* Uridine <=> Uracil. Uridine + Orthophosphate <=> Uracil + alpha-D-Ribose 1-phosphate (R01876, EC 2.4.2.2, 2.4.2.3). Catalysed by uridine phosphorylase: udp (ECO111_4659); purine/pyrimidine-nucleoside phosphorylase: yaiE (ECO111_0421).
* Uridine => UMP. dGTP + Uridine <=> dGDP + UMP (R01880). Catalysed by uridine kinase: udk.
* Uridine => UMP. dTTP + Uridine <=> dTDP + UMP (R02097). Catalysed by uridine kinase: udk.
* Uridine => UMP. dCTP + Uridine <=> dCDP + UMP (R02327). Catalysed by uridine kinase: udk.
* Uridine => UMP. dUTP + Uridine <=> dUDP + UMP (R02332). Catalysed by uridine kinase: udk.
* dUMP => dUDP. ATP + dUMP <=> ADP + dUDP (R02098, EC 2.7.4.9). Catalysed by dTMP kinase: tmk.
* dUMP => Deoxyuridine. dUMP + H2O <=> Deoxyuridine + Orthophosphate (R02102, EC 3.1.3.5, 3.1.3.89, 3.1.3.-). Catalysed by 5'-nucleotidase: nagD; 5'/3'-nucleotidase: surE; 5'-nucleotidase: ECO111_4879; 5'-deoxynucleotidase: yfbR (ECO111_3039); pyrimidine 5'-nucleotidase: yjjG; 5'-nucleotidase / UDP-sugar diphosphatase: ushA.
* Deoxyuridine => dUMP. ATP + Deoxyuridine <=> ADP + dUMP (R02099, EC 2.7.1.21). Catalysed by thymidine kinase: tdk (ECO111_1566).
* Deoxyuridine <=> Uracil. Deoxyuridine + Orthophosphate <=> Uracil + 2-Deoxy-D-ribose 1-phosphate (R02484, EC 2.4.2.3). Catalysed by uridine phosphorylase: udp.
* dTMP => Thymidine. dTMP + H2O <=> Thymidine + Orthophosphate (R01569, EC 3.1.3.5, 3.1.3.89, 3.1.3.-). Catalysed by 5'-nucleotidase: nagD; 5'/3'-nucleotidase: surE; 5'-nucleotidase: ECO111_4879; 5'-deoxynucleotidase: yfbR; pyrimidine 5'-nucleotidase: yjjG; 5'-nucleotidase / UDP-sugar diphosphatase: ushA.
* Thymidine => dTMP. ATP + Thymidine <=> ADP + dTMP (R01567, EC 2.7.1.21). Catalysed by thymidine kinase: tdk.
* dTMP => Thymine. dTMP + H2O <=> Thymine + 2-Deoxy-D-ribose 1-phosphate (R12956, EC 3.2.2.10). Catalysed by pyrimidine/purine-5'-nucleotide nucleosidase: ygdH.
* Thymidine <=> Thymine + 2-Deoxy-D-ribose 1-phosphate. Thymidine + Orthophosphate <=> Thymine + 2-Deoxy-D-ribose 1-phosphate (R01570, EC 2.4.2.2). Catalysed by purine/pyrimidine-nucleoside phosphorylase: yaiE.
* dTTP => dTMP. dTTP + H2O <=> dTMP + Diphosphate (R11323, EC 3.6.1.9, 3.6.1.-). Catalysed by nucleoside triphosphate diphosphatase: mazG (ECO111_3505); nucleoside triphosphate pyrophosphatase: yhdE (ECO111_4067).
* Ureidoacrylate => Aminoacrylate + Carbamate. Ureidoacrylate + H2O <=> Aminoacrylate + Carbamate (R09980, EC 3.5.1.110). Catalysed by ureidoacrylate peracid hydrolase: ycdL.
* UTP => UMP. UTP + H2O <=> UMP + Diphosphate (R00662, EC 3.6.1.9, 3.6.1.-). Catalysed by nucleoside triphosphate diphosphatase: mazG; nucleoside triphosphate pyrophosphatase: yhdE; UTP pyrophosphatase: ygjP (ECO111_3907).
* UTP => dUTP. UTP + Formate <=> dUTP + CO2 + H2O (R11635, EC 1.1.98.6). Catalysed by ribonucleoside-triphosphate reductase (formate): nrdD (ECO111_5123).
* CTP => CMP. CTP + H2O <=> CMP + Diphosphate (R00515, EC 3.6.1.65, 3.6.1.9, 3.6.1.-). Catalysed by nucleoside triphosphate diphosphatase: mazG; nucleoside triphosphate pyrophosphatase: yhdE; (d)CTP diphosphatase: nudG (ECO111_2270).
* CMP => Cytosine. CMP + H2O <=> Cytosine + D-Ribose 5-phosphate (R00510, EC 3.2.2.10). Catalysed by pyrimidine/purine-5'-nucleotide nucleosidase: ygdH.
* Cytosine => Uracil. Cytosine + H2O <=> Uracil + Ammonia (R00974, EC 3.5.4.1). Catalysed by cytosine/creatinine deaminase: codA (ECO111_0374).
* Cytosine <=> Cytidine. Cytidine + Orthophosphate <=> Cytosine + alpha-D-Ribose 1-phosphate (R02296, EC 2.4.2.2). Catalysed by purine/pyrimidine-nucleoside phosphorylase: yaiE.
* Cytidine => CMP. ATP + Cytidine <=> ADP + CMP (R00513, EC 2.7.1.48). Catalysed by uridine kinase: udk.
* CMP => Cytidine. CMP + H2O <=> Cytidine + Orthophosphate (R00511, EC 3.1.3.5, 3.1.3.-). Catalysed by 5'-nucleotidase: nagD; 5'/3'-nucleotidase: surE; pyrimidine 5'-nucleotidase: yjjG; 5'-nucleotidase / UDP-sugar diphosphatase: ushA.
* Cytidine => CMP. UTP + Cytidine <=> UDP + CMP (R00516). Catalysed by uridine kinase: udk.
* CMP <=> CDP. ATP + CMP <=> ADP + CDP (R00512, EC 2.7.4.25). Catalysed by CMP/dCMP kinase: cmk (ECO111_0978).
* dCTP => dCMP. dCTP + H2O <=> dCMP + Diphosphate (R01668, EC 3.6.1.65). Catalysed by (d)CTP diphosphatase: nudG.
* dCMP => Deoxycytidine. dCMP + H2O <=> Deoxycytidine + Orthophosphate (R01664, EC 3.1.3.5, 3.1.3.89, 3.1.3.-). Catalysed by 5'-nucleotidase: nagD; 5'/3'-nucleotidase: surE; 5'-nucleotidase: ECO111_4879; 5'-deoxynucleotidase: yfbR; pyrimidine 5'-nucleotidase: yjjG; 5'-nucleotidase / UDP-sugar diphosphatase: ushA.
* dCMP <=> dCDP. ATP + dCMP <=> ADP + dCDP (R01665, EC 2.7.4.25). Catalysed by CMP/dCMP kinase: cmk.
* 2'-Deoxy-5-hydroxymethylcytidine-5'-diphosphate => 2'-Deoxy-5-hydroxymethylcytidine-5'-triphosphate. 2'-Deoxy-5-hydroxymethylcytidine-5'-diphosphate + ATP <=> 2'-Deoxy-5-hydroxymethylcytidine-5'-triphosphate + ADP (R00139, EC 2.7.4.6). Catalysed by nucleoside-diphosphate kinase: ndk.
* Deoxycytidine => Deoxyuridine. Deoxycytidine + H2O <=> Deoxyuridine + Ammonia (R02485, EC 3.5.4.5). Catalysed by cytidine deaminase: cdd (ECO111_2860).
* dCTP => dUTP. dCTP + H2O <=> dUTP + Ammonia (R02325, EC 3.5.4.13). Catalysed by dCTP deaminase: dcd (ECO111_2786).
* Cytidine => CMP. GTP + Cytidine <=> GDP + CMP (R00517, EC 2.7.1.48). Catalysed by uridine kinase: udk.
* Cytidine => CMP. dATP + Cytidine <=> dADP + CMP (R01548). Catalysed by uridine kinase: udk.
* Cytidine => Uridine. Cytidine + H2O <=> Uridine + Ammonia (R01878, EC 3.5.4.5). Catalysed by cytidine deaminase: cdd.
* Cytidine => CMP. dGTP + Cytidine <=> dGDP + CMP (R02091). Catalysed by uridine kinase: udk.
* Cytidine => Cytosine. Cytidine + H2O <=> Cytosine + D-Ribose (R02137, EC 3.2.2.8). Catalysed by pyrimidine-specific ribonucleoside hydrolase: rihA; ribosylpyrimidine nucleosidase: rihB; non-specific riboncleoside hydrolase: rihC.
* Cytidine => CMP. dCTP + Cytidine <=> dCDP + CMP (R02371). Catalysed by uridine kinase: udk.
* Cytidine => CMP. dUTP + Cytidine <=> dUDP + CMP (R02372). Catalysed by uridine kinase: udk.
* CTP => dCTP. CTP + Formate <=> dCTP + CO2 + H2O (R11636, EC 1.1.98.6). Catalysed by ribonucleoside-triphosphate reductase (formate): nrdD.
* 5-Methylcytosine => Thymine. 5-Methylcytosine + H2O <=> Thymine + Ammonia (R01411, EC 3.5.4.1). Catalysed by cytosine/creatinine deaminase: codA.
* Pseudouridine => Pseudouridine 5'-phosphate. ATP + Pseudouridine <=> ADP + Pseudouridine 5'-phosphate (R03315, EC 2.7.1.83). Catalysed by pseudouridine kinase: yeiC (ECO111_2884).
* 2',3'-Cyclic UMP => 3'-UMP. 2',3'-Cyclic UMP + H2O <=> 3'-UMP (R03538, EC 3.1.4.16). Catalysed by 2',3'-cyclic-nucleotide 2'-phosphodiesterase / 3'-nucleotidase: cpdB (ECO111_5100).
* 3'-UMP => Uridine. 3'-UMP + H2O <=> Uridine + Orthophosphate (R01877, EC 3.1.3.6). Catalysed by 2',3'-cyclic-nucleotide 2'-phosphodiesterase / 3'-nucleotidase: cpdB; 5'/3'-nucleotidase: surE.
* 2',3'-Cyclic CMP => 3'-CMP. 2',3'-Cyclic CMP + H2O <=> 3'-CMP (R03929, EC 3.1.4.16). Catalysed by 2',3'-cyclic-nucleotide 2'-phosphodiesterase / 3'-nucleotidase: cpdB.
* 3'-CMP => Cytidine. 3'-CMP + H2O <=> Cytidine + Orthophosphate (R02370, EC 3.1.3.6). Catalysed by 2',3'-cyclic-nucleotide 2'-phosphodiesterase / 3'-nucleotidase: cpdB; 5'/3'-nucleotidase: surE.

[Compounds on the reference map, across all species]
UDP; DNA; RNA; CMP; CTP; L-Glutamine; UTP; Urea; beta-Alanine; UMP; Uracil; CDP; 5-Phospho-alpha-D-ribose 1-diphosphate; Carbamoyl phosphate; Thymine; Thymidine; 3-Oxopropanoate; dCMP; Orotate; Uridine; (S)-Dihydroorotate; dTDP; dTMP; dUMP; Cytosine; Malonate; 5,6-Dihydrouracil; N-Carbamoyl-L-aspartate; dCTP; dTTP; dUTP; Cytidine; Deoxyuridine; 2-Deoxy-D-ribose 1-phosphate; dCDP; Barbiturate; Deoxycytidine; 3',5'-Cyclic CMP; 3-Hydroxypropanoate; Orotidine 5'-phosphate; Pseudouridine 5'-phosphate; (R)-3-Amino-2-methylpropanoate; dUDP; 3'-UMP; Carbamate; Pseudouridine; Methylmalonate; 2',3'-Cyclic CMP; 2',3'-Cyclic UMP; 5-Methylcytosine; 3-Ureidopropionate; 5-Hydroxymethyldeoxycytidylate; 5-Methylbarbiturate; 3'-CMP; P1,P4-Bis(5'-uridyl) tetraphosphate; 2'-Deoxy-5-hydroxymethylcytidine-5'-diphosphate; 2'-Deoxy-5-hydroxymethylcytidine-5'-triphosphate; 3-Oxo-3-ureidopropanoate; (Z)-3-Ureidoacrylate peracid; (Z)-3-Peroxyaminoacrylate; Aminoacrylate; Ureidoacrylate; 3-Oxo-3-ureidoisobutyrate; (R)-5,6-Dihydrothymine; (R)-3-Ureidoisobutyrate; 3',5'-Cyclic UMP

[Modules complete in this genome]
* De novo pyrimidine biosynthesis, glutamine (+ PRPP) => UMP (M00051)
* Pyrimidine ribonucleotide biosynthesis, UMP => UDP/UTP,CDP/CTP (M00052)
* Deoxyribonucleotide biosynthesis, ADP/GDP/CDP/UDP => dATP/dGTP/dCTP/dUTP (M00053)
* Pyrimidine deoxyribonucleotide biosynthesis, UDP => dTTP (M00938)
* Pyrimidine degradation, uracil => 3-hydroxypropanoate (M00939)

[Related pathways]
* Pentose phosphate pathway; Arginine biosynthesis; Alanine, aspartate and glutamate metabolism; Valine, leucine and isoleucine degradation; beta-Alanine metabolism
